Arginine and proline metabolism in an organism or community that the file does not name
Subsystem of 1496.5991.PATRIC.KEGGprot.bhi (csbl/cdifficile_diet_interactions), a genome-scale metabolic model of an organism or community that the file does not name. It holds 23 reactions and 47 genes.
The model file names no subsystems; reactions are grouped by the subsystem or pathway that their identifiers have in BiGG, VMH, KEGG or MetaCyc, so a group may be only a fragment of its pathway.
Gene identifiers with a prefix, such as cdf:CD630_03030, appear to be sequence matches in KEGG and can belong to other species.

reaction | equation | compartment | EC | gene rule | PMID
N-acetyl-L-citrulline amidohydrolase | N-Acetyl-L-citrulline + H2O ⇌ Acetate + Citrulline | cytosol | 3.5.1.16 | cdf:CD630_03030 | -
2-N-acetyl-L-ornithine amidohydrolase | N-Acetylornithine + H2O ⇌ Ornithine + Acetate | cytosol | 3.5.1.14, 3.5.1.16 | cdf:CD630_03030 | -
L-Ornithine Ammonia-Lyase (Cyclizing; L-Proline-Forming) | Ornithine → L-Proline + NH3 | cytosol | 4.3.1.12 | cdf:CD630_05440 | -
1-pyrroline-5-carboxylate reductase | L-Proline + NADP ⇌ 1-Pyrroline-5-carboxylate + NADPH + 2 H+ | cytosol | 1.5.1.2 | cdf:CD630_32810 or tphg:FUT81_06700 or cdf:CD630_14950 or fpla:A4U99_07255 | -
1-pyrroline-5-carboxylate reductase | NAD + L-Proline ⇌ NADH + 2 H+ + 1-Pyrroline-5-carboxylate | cytosol | 1.5.1.2 | cdf:CD630_32810 or tphg:FUT81_06700 or cdf:CD630_14950 or fpla:A4U99_07255 | -
Proline Racemase | L-Proline → D-Proline | cytosol | 5.1.1.4 | apra:G3A50_21160 or cdf:CD630_32370 | -
5-Aminopentanoate:lipoate oxidoreductase (cyclizing) | (R)-Lipoic acid + 5-Aminopentanoate ⇌ D-Proline + Dihydrolipoate | cytosol | 1.21.4.1 | cdf:CD630_04420 or cdf:CD630_32410 or ccha:ELD05_12230 or cdf:CD630_32440 or btp:D805_1400 or toc:Toce_1683 or toc:Toce_1679 or aft:BBF96_15365 or deu:DBW_0111 | -
Carbamoyl-phosphate:L-ornithine carbamoyltransferase | Ornithine + Carbamoylphosphate → Phosphate + H+ + Citrulline | cytosol | 2.1.3.3 | cdf:CD630_20300 or csci:HDCHBGLK_00892 | -
Ornithine Decarboxylase | Ornithine + H+ → CO2 + Putrescine | cytosol | 4.1.1.17 | nsh:GXM_10276 | -
Acetyl-Coa:Putrescine N-Acetyltransferase | Putrescine + Acetyl-CoA → N-Acetylputrescine + CoA + H+ | cytosol | 2.3.1.57 | erd:G7062_03840 or cad:Curi_c28520 or cdf:CD630_12120 or fno:Fnod_1206 or bmyc:DJ92_5606 | -
2-N-acetyl-L-ornithine:L-glutamate N-acetyltransferase | L-Glutamate + N-Acetylornithine ⇌ Ornithine + N-Acetyl-L-glutamate | cytosol | 2.3.1.35 | cdf:CD630_20330 | -
rxn05124 | gamma-L-Glutamylputrescine + H2O + O2 → gamma-glutamyl-gamma-butyraldehyde + NH3 + H2O2 | cytosol | 1.4.3.-, 1.4.3.M3 | btt:HD73_0482 or bcoh:BC6307_06830 | -
4-Guanidinobutanamide amidohydrolase | 4-Guanidinobutanamide + H2O → 4-Guanidinobutanoate + NH3 | cytosol | 3.5.1.4 | lagg:B0E33_10030 or vei:Veis_0353 or fbt:D770_25305 | -
L-erythro-4-Hydroxyglutamate:2-oxoglutarate aminotransferase | (2S,4R)-2-amino-4-hydroxypentanedioate + 2-Oxoglutarate ⇌ (2R)-2-hydroxy-4-oxopentanedioate + L-Glutamate | cytosol | 2.6.1.1, 2.6.1.23 | phar:NCTC13077_00461 or cdf:CD630_13390 or cdf:CD630_01070 or pdc:CDIF630_03092 | -
Amino-Acid N-Acetyltransferase | Acetyl-CoA + L-Glutamate → N-Acetyl-L-glutamate + CoA + H+ | cytosol | 2.3.1.1 | psyt:DSAG12_03930 or mfz:AOB57_009545 or dsy:DSY1415 or cdf:CD630_20330 | -
Atp:L-Arginine Nomega-Phosphotransferase | L-Arginine + ATP ⇌ Phosphoarginine + ADP + H+ | cytosol | 2.7.3.3 | nsa:Nitsa_0767 | -
Creatinine iminohydrolase | Creatinine + H2O + H+ ⇌ N-Methylhydantoin + NH3 | cytosol | 3.5.4.1, 3.5.4.21 | loki:Lokiarch_40350 | -
N-Methylimidazolidine-2,4-dione amidohydrolase (ATP-hydrolysing) | N-Methylhydantoin + 2 H2O + ATP → Phosphate + N-Carbamoylsarcosine + ADP + 2 H+ | cytosol | 3.5.2.14 | rhu:A3Q40_03845 or emu:EMQU_0249 | -
Urea-1-carboxylate amidohydrolase | Allophanate + H2O + 3 H+ → 2 CO2 + 2 NH3 | cytosol | 3.5.1.54 | ndp:E2C04_14660 or rle:pRL100433 | -
Creatinine amidohydrolase | Creatinine + H2O ⇌ Creatine | cytosol | 3.5.2.10 | crs:FQB35_12790 | -
Agmatinase | Agmatine + H2O → Urea + Putrescine | cytosol | 3.5.3.11 | cdf:CD630_08910 | -
N4-Acetylaminobutanal:NAD+ oxidoreductase | N4-Acetylaminobutanal + H2O + NAD ⇌ 4-Acetamidobutanoate + NADH + 2 H+ | cytosol | 1.2.1.3 | cdf:CD630_22060 | -
4-Aminobutyraldehyde:NAD+ oxidoreductase | 4-Aminobutanal + H2O + NADP ⇌ GABA + NADPH + 2 H+ | cytosol | 1.2.1.3 | cdf:CD630_22060 | -

Genes: rhu:A3Q40_03845, emu:EMQU_0249, cdf:CD630_03030, btt:HD73_0482, bcoh:BC6307_06830, lagg:B0E33_10030, vei:Veis_0353, fbt:D770_25305, cdf:CD630_04420, cdf:CD630_32410, ccha:ELD05_12230, cdf:CD630_32440, btp:D805_1400, toc:Toce_1683, toc:Toce_1679, aft:BBF96_15365, deu:DBW_0111, phar:NCTC13077_00461, cdf:CD630_13390, cdf:CD630_01070, pdc:CDIF630_03092, cdf:CD630_32810, tphg:FUT81_06700, cdf:CD630_14950, fpla:A4U99_07255, erd:G7062_03840, cad:Curi_c28520, cdf:CD630_12120, fno:Fnod_1206, bmyc:DJ92_5606, psyt:DSAG12_03930, mfz:AOB57_009545, dsy:DSY1415, cdf:CD630_20330, nsa:Nitsa_0767, loki:Lokiarch_40350, ndp:E2C04_14660, rle:pRL100433, crs:FQB35_12790, cdf:CD630_05440, cdf:CD630_20300, csci:HDCHBGLK_00892, cdf:CD630_08910, cdf:CD630_22060, nsh:GXM_10276, apra:G3A50_21160, cdf:CD630_32370